Pyrimidine metabolism - Buchnera aphidicola G002 (Myzus persicae)
KEGG pathway bapg00240
Organism: Buchnera aphidicola G002 (Myzus persicae) (Prokaryotes > Bacteria > Enterobacteria > Buchnera)
Derived from the reference map by orthology, which does not show that the pathway is active here.
Class: Metabolism > Nucleotide metabolism

[De novo pyrimidine biosynthesis, glutamine (+ PRPP) => UMP (module M00051, complete in this genome)]
1) L-Glutamine => Carbamoyl phosphate. 2 ATP + L-Glutamine + HCO3- + H2O <=> 2 ADP + Orthophosphate + L-Glutamate + Carbamoyl phosphate (R00575, EC 6.3.5.5). Catalysed by carbamoyl-phosphate synthase large subunit: carb (BUMPG002_CDS00452); carbamoyl-phosphate synthase small subunit: cara (BUMPG002_CDS00451).
2) Carbamoyl phosphate => N-Carbamoyl-L-aspartate. Carbamoyl phosphate + L-Aspartate <=> Orthophosphate + N-Carbamoyl-L-aspartate (R01397, EC 2.1.3.2). Catalysed by aspartate carbamoyltransferase catalytic subunit: pyrb (BUMPG002_CDS00228); aspartate carbamoyltransferase regulatory subunit: pyri (BUMPG002_CDS00227).
3) N-Carbamoyl-L-aspartate <=> (S)-Dihydroorotate. (S)-Dihydroorotate + H2O <=> N-Carbamoyl-L-aspartate (R01993, EC 3.5.2.3). Catalysed by dihydroorotase: pyrc (BUMPG002_CDS00263).
4) (S)-Dihydroorotate <=> Orotate. (S)-Dihydroorotate + Quinone <=> Orotate + Hydroquinone (R01868, EC 1.3.5.2). Catalysed by dihydroorotate dehydrogenase: pyrd (BUMPG002_CDS00235).
5) Orotate + 5-Phospho-alpha-D-ribose 1-diphosphate <=> Orotidine 5'-phosphate. Orotidine 5'-phosphate + Diphosphate <=> Orotate + 5-Phospho-alpha-D-ribose 1-diphosphate (R01870, EC 2.4.2.10). Catalysed by orotate phosphoribosyltransferase: pyre (BUMPG002_CDS00046).
6) Orotidine 5'-phosphate => UMP. Orotidine 5'-phosphate <=> UMP + CO2 (R00965, EC 4.1.1.23). Catalysed by orotidine-5'-phosphate decarboxylase: pyrf (BUMPG002_CDS00327).

[Pyrimidine deoxyribonucleotide biosynthesis, UDP => dTTP (module M00938, partly present)]
1) UDP => dUDP. dUDP + Thioredoxin disulfide + H2O <=> Thioredoxin + UDP (R02018, EC 1.17.4.1). Catalysed by ribonucleoside-diphosphate reductase alpha chain: nrda (BUMPG002_CDS00417); ribonucleoside-diphosphate reductase beta chain: nrdb (BUMPG002_CDS00418).
2) dUDP <=> dUTP. Reaction R02331. No gene is listed for this step.
3) dUTP => dUMP. dUTP + H2O <=> dUMP + Diphosphate (R02100, EC 3.6.1.23). Catalysed by dUTP diphosphatase: dut (BUMPG002_CDS00045).
4) dUMP => dTMP. dUMP + 5,10-Methylenetetrahydrofolate <=> Dihydrofolate + dTMP (R02101, EC 2.1.1.45). Catalysed by thymidylate synthase: thya (BUMPG002_CDS00159).
5) dTMP => dTDP. ATP + dTMP <=> ADP + dTDP (R02094, EC 2.7.4.9). Catalysed by dTMP kinase: tmk (BUMPG002_CDS00244).
6) dTDP <=> dTTP. Reaction R02093. No gene is listed for this step.

[Pyrimidine ribonucleotide biosynthesis, UMP => UDP/UTP,CDP/CTP (module M00052, partly present)]
1) UMP <=> UDP. ATP + UMP <=> ADP + UDP (R00158, EC 2.7.4.22). Catalysed by uridylate kinase: pyrh (BUMPG002_CDS00362).
2) UDP <=> UTP. Reaction R00156. No gene is listed for this step.
3) UTP => CTP. ATP + UTP + Ammonia <=> ADP + Orthophosphate + CTP (R00571, EC 6.3.4.2). Catalysed by CTP synthase: pyrg (BUMPG002_CDS00185). Alternatively: ATP + UTP + L-Glutamine + H2O <=> ADP + Orthophosphate + CTP + L-Glutamate (R00573, EC 6.3.4.2). Catalysed by CTP synthase: pyrg.
4) CTP <=> CDP. Reaction R00570. No gene is listed for this step.

[Further reactions]
dUMP => dUDP. ATP + dUMP <=> ADP + dUDP (R02098, EC 2.7.4.9). Catalysed by dTMP kinase: tmk.
CDP => dCDP. dCDP + Thioredoxin disulfide + H2O <=> Thioredoxin + CDP (R02024, EC 1.17.4.1). Catalysed by ribonucleoside-diphosphate reductase alpha chain: nrda; ribonucleoside-diphosphate reductase beta chain: nrdb.
dCTP => dUTP. dCTP + H2O <=> dUTP + Ammonia (R02325, EC 3.5.4.13). Catalysed by dCTP deaminase: dcd (BUMPG002_CDS00488).

[Modules complete in this genome]
De novo pyrimidine biosynthesis, glutamine (+ PRPP) => UMP (M00051)
